Clostridium hathewayi DSM 13479 (cgj-tang/MAMBO_MCMC_run): Purine and Pyrimidine Biosynthesis
Organism: Hungatella hathewayi DSM 13479
19 reactions and 33 genes.
The model file names no subsystems; reactions are grouped by the subsystem or pathway that their identifiers have in BiGG, VMH, KEGG or MetaCyc, so a group may be only a fragment of its pathway.

reaction | equation | compartment | EC | gene rule | PMID
ADSS: adenylosuccinate synthase | L-aspartate(1-) + GTP + IMP → N6-(1,2-Dicarboxyethyl)-AMP + GDP + 2 proton + hydrogenphosphate | cytosol | 6.3.4.4 | g.26553.CDS.1891 [g88] | -
ADSL1r: adenylsuccinate lyase | N6-(1,2-Dicarboxyethyl)-AMP ⇌ AMP + Fumarate | cytosol | 4.3.2.2 | g.26553.CDS.1860 [g87] or g.26553.CDS.1860 [g87] | -
ADSL2r: adenylosuccinate lyase | (S)-2-[5-Amino-1-(5-phospho-D-ribosyl)imidazole-4-carboxamido]succinate ⇌ 5-Amino-1-(5-Phospho-D-ribosyl)imidazole-4-carboxamide + Fumarate | cytosol | 4.3.2.2 | g.26553.CDS.1860 [g87] or g.26553.CDS.1860 [g87] | -
AICART: phosphoribosylaminoimidazolecarboxamide formyltransferase | 10-Formyltetrahydrofolate + 5-Amino-1-(5-Phospho-D-ribosyl)imidazole-4-carboxamide ⇌ 5-Formamido-1-(5-phospho-D-ribosyl)imidazole-4-carboxamide + 5,6,7,8-Tetrahydrofolate | cytosol | 2.1.2.3 | g.26553.CDS.4668 [g5] and g.26553.CDS.4668 [g5] | -
IMPC: IMP cyclohydrolase | Water + IMP ⇌ 5-Formamido-1-(5-phospho-D-ribosyl)imidazole-4-carboxamide | cytosol | 3.5.4.10 | g.26553.CDS.4668 [g5] and g.26553.CDS.4668 [g5] | -
ASPCT: aspartate carbamoyltransferase | L-aspartate(1-) + Carbamoyl phosphate → N-Carbamoyl-L-aspartate + proton + hydrogenphosphate | cytosol | 2.1.3.2 | g.26553.CDS.5969 [g194] or g.26553.CDS.5074 [g195] | -
DHORTS: dihydroorotase | (S)-dihydroorotate + Water ⇌ N-Carbamoyl-L-aspartate + proton | cytosol | 3.5.2.3 | g.26553.CDS.3831 [g327] or g.26553.CDS.1725 [g328] | -
CTPS2: CTP synthase (glutamine) | ATP + L-glutamine + Water + UTP → ADP + CTP + L-glutamate(1-) + 2 proton + hydrogenphosphate | cytosol | 6.3.4.2 | g.26553.CDS.3350 [g239] or g.26553.CDS.5967 [g190] | -
DHORD2: dihydoorotic acid dehydrogenase (quinone8) | (S)-dihydroorotate + Ubiquinone-8 → Orotate + Ubiquinol-8 | cytosol | 1.3.5.2 | (g.26553.CDS.1313 [g324] or g.26553.CDS.1859 [g325]) and g.26553.CDS.1488 [g326] | -
DHORD5: dihydroorotic acid (menaquinone-8) | (S)-dihydroorotate + Menaquinone 8 → Menaquinol 8 + Orotate | cytosol | 1.3.5.2 | (g.26553.CDS.1859 [g325] or g.26553.CDS.1313 [g324]) and g.26553.CDS.1488 [g326] | -
GLUPRT: glutamine phosphoribosyldiphosphate amidotransferase | L-glutamine + Water + 5-Phospho-alpha-D-ribose 1-diphosphate → L-glutamate(1-) + Diphosphate + 5-Phospho-beta-D-ribosylamine | cytosol | 2.4.2.14 | g.26553.CDS.488 [g500] or g.26553.CDS.1667 [g501] or g.26553.CDS.5404 [g155] | -
IMPD: IMP dehydrogenase | Water + IMP + Nicotinamide adenine dinucleotide → proton + Nicotinamide adenine dinucleotide - reduced + Xanthosine 5'-phosphate | cytosol | 1.1.1.205 | g.26553.CDS.3608 [g589] or g.26553.CDS.2239 [g590] | -
GMPS2: GMP synthase | ATP + L-glutamine + Water + Xanthosine 5'-phosphate → AMP + L-glutamate(1-) + GMP + 2 proton + Diphosphate | cytosol | 6.3.5.2 | g.26553.CDS.3612 [g531] or g.26553.CDS.1866 [g532] | -
GK2: guanylate kinase (GMPdATP) | dATP + GMP ⇌ dADP + GDP | cytosol | 2.7.4.8 | g.26553.CDS.4321 [g318] or g.26553.CDS.1499 [g317] | -
OMPDC: orotidine-5'-phosphate decarboxylase | proton + Orotidine 5'-phosphate → carbon dioxide + UMP | cytosol | 4.1.1.23 | g.26553.CDS.1581 [g752] | -
PRASCSi: phosphoribosylaminoimidazolesuccinocarboxamide synthase | 5-amino-1-(5-phospho-D-ribosyl)imidazole-4-carboxylate + L-aspartate(1-) + ATP → (S)-2-[5-Amino-1-(5-phospho-D-ribosyl)imidazole-4-carboxamido]succinate + ADP + proton + hydrogenphosphate | cytosol | 6.3.2.6 | g.26553.CDS.1548 [g812] or g.26553.CDS.6111 [g810] | -
PRFGS: phosphoribosylformylglycinamidine synthase | ATP + N2-Formyl-N1-(5-phospho-D-ribosyl)glycinamide + L-glutamine + Water → ADP + 2-(Formamido)-N1-(5-phospho-D-ribosyl)acetamidine + L-glutamate(1-) + proton + hydrogenphosphate | cytosol | 1.1.1.21 | g.26553.CDS.2331 [g814] and Unknown [g18] and g.26553.CDS.2331 [g814] | -
PRAIS: phosphoribosylaminoimidazole synthase | ATP + 2-(Formamido)-N1-(5-phospho-D-ribosyl)acetamidine → ADP + 5-amino-1-(5-phospho-D-ribosyl)imidazole + 2 proton + hydrogenphosphate | cytosol | 6.3.3.1 | g.26553.CDS.6111 [g810] or g.26553.CDS.6111 [g810] | -
YUMPS: yUMP synthetase | alpha-D-Ribose 5-phosphate + uracil ⇌ Water + Pseudouridine 5-phosphate | cytosol | 4.2.1.70 | ((g.26553.CDS.3021 [g951] or g.26553.CDS.1884 [g952]) and g.26553.CDS.3296 [g953]) or (Unknown [g18] and Unknown [g18] and Unknown [g18] and g.26553.CDS.5844 [g954] and (g.26553.CDS.3583 [g955] or g.26553.CDS.5639 [g956]) and g.26553.CDS.5861 [g957]) | -

Genes: g.26553.CDS.1860, g.26553.CDS.1891, g.26553.CDS.4668, g.26553.CDS.5969, g.26553.CDS.5074, g.26553.CDS.3350, g.26553.CDS.5967, g.26553.CDS.1313, g.26553.CDS.1859, g.26553.CDS.1488, g.26553.CDS.3831, g.26553.CDS.1725, g.26553.CDS.4321, g.26553.CDS.1499, g.26553.CDS.488, g.26553.CDS.1667, g.26553.CDS.5404, g.26553.CDS.3612, g.26553.CDS.1866, g.26553.CDS.3608, g.26553.CDS.2239, g.26553.CDS.1581, g.26553.CDS.6111, g.26553.CDS.1548, g.26553.CDS.2331, Unknown, g.26553.CDS.3021, g.26553.CDS.1884, g.26553.CDS.3296, g.26553.CDS.5844, g.26553.CDS.3583, g.26553.CDS.5639, g.26553.CDS.5861